AGORA2 Pseudomonas fluorescens Q8r1 96: Glycerophospholipid metabolism (part 1 of 2)
Organism: Pseudomonas fluorescens Q8r1 96
181 reactions and 29 genes.
Reactions are grouped by the subsystem they have in other AGORA2 strains.

1. 14-methyl-hexa-decanoyl-ACP[acyl-carrier-protein] transferase (AIHPDCOATA), EC 2.3.1.180
   14-methyl-hexa-decanoyl-ACP + Coenzyme A <-> acyl carrier protein + fa12coa,Anteiso-C17:0 CoA Anteisoheptadecanoyl-CoA  (cytoplasm)
   Genes: PFLQ8_RS01825 or PFLQ8_RS08295

2. 2-methylbutanoyl-CoA[acyl-carrier-protein] transferase (2MBCOATA), EC 2.3.1.180
   2-methylbutanoyl-CoA(4-) + acyl carrier protein <-> 2-methylbutanoyl-ACP,2-methylbutyryl-ACP + Coenzyme A  (cytoplasm)
   Genes: PFLQ8_RS08295 or PFLQ8_RS01825

3. 12-methyl-tetra-decanoyl-ACP[acyl-carrier-protein] transferase (AIPDCOATA), EC 2.3.1.180
   12-methyl-tetra-decanoyl-ACP + Coenzyme A <-> acyl carrier protein + fa4coa,Anteiso-C15:0 CoA Anteisopentadecanoyl-CoA  (cytoplasm)
   Genes: PFLQ8_RS08295 or PFLQ8_RS01825

4. 2-methylpropionyl-CoA[acyl-carrier-protein] transferase (IBCOATA), EC 2.3.1.180
   acyl carrier protein + isobutyryl-CoA(4-) <-> 2-methylpropionyl-ACP,isobutyryl-ACP + Coenzyme A  (cytoplasm)
   Genes: PFLQ8_RS08295 or PFLQ8_RS01825

5. 14-methyl-pentadecanoyl-ACP[acyl-carrier-protein] transferase (IHDCOATA), EC 2.3.1.180
   14-methyl-pentadecanoyl-ACP + Coenzyme A <-> acyl carrier protein + fa6coa,Iso-C16:0 CoA Isohexadecanoyl-CoA  (cytoplasm)
   Genes: PFLQ8_RS08295 or PFLQ8_RS01825

6. 15-methyl-hexa-decanoyl-ACP[acyl-carrier-protein] transferase (IHPDCOATA), EC 2.3.1.180
   15-methyl-hexa-decanoyl-ACP + Coenzyme A <-> acyl carrier protein + fa11coa, Iso-C17:0 CoA Isoheptadecanoyl-CoA  (cytoplasm)
   Genes: PFLQ8_RS01825 or PFLQ8_RS08295

7. 13-methyl-tetra-decanoyl-ACP[acyl-carrier-protein] transferase (IPDCOATA), EC 2.3.1.180
   13-methyl-tetra-decanoyl-ACP + Coenzyme A <-> acyl carrier protein + fa3coa,Iso-C15:0 CoA Isopentadecanoyl-CoA  (cytoplasm)
   Genes: PFLQ8_RS08295 or PFLQ8_RS01825

8. 12-methyl-tridecanoyl-ACP[acyl-carrier-protein] transferase (ITDCOATA), EC 2.3.1.180
   12-methyl-tridecanoyl-ACP + Coenzyme A <-> acyl carrier protein + fa1coa,Iso-C14:0 CoA Isotetradecanoyl-CoA  (cytoplasm)
   Genes: PFLQ8_RS08295 or PFLQ8_RS01825

9. 3-methylbutanoyl-CoA[acyl-carrier-protein] transferase (IVCOATA), EC 2.3.1.180
   acyl carrier protein + Isovaleryl-CoA <-> 3-methylbutanoyl-ACP,isovaleryl-ACP + Coenzyme A  (cytoplasm)
   Genes: PFLQ8_RS08295 or PFLQ8_RS01825

10. hexadecanoyl-ACP[acyl-carrier-protein] transferase (PMTCOATA), EC 2.3.1.180
   Coenzyme A + Palmitoyl-ACP (n-C16:0ACP) <-> acyl carrier protein + Palmitoyl-CoA (n-C16:0CoA)  (cytoplasm)
   Genes: PFLQ8_RS08295 or PFLQ8_RS01825

11. stearyl-ACP[acyl-carrier-protein] transferase (STCOATA), EC 2.3.1.180
   Coenzyme A + Octadecanoyl-ACP (n-C18:0ACP) <-> acyl carrier protein + Stearoyl-CoA (n-C18:0CoA)  (cytoplasm)
   Genes: PFLQ8_RS08295 or PFLQ8_RS01825

12. tetradecanoyl-ACP[acyl-carrier-protein] transferase (TDCOATA), EC 2.3.1.180
   Coenzyme A + Myristoyl-ACP (n-C14:0ACP) <-> acyl carrier protein + Tetradecanoyl-CoA (n-C14:0CoA)  (cytoplasm)
   Genes: PFLQ8_RS08295 or PFLQ8_RS01825

13. myristoyl-1-acylglycerol-3-phosphate O-acyltransferase (ACOAAGPAT140), EC 2.3.1.51
   1-tetradecanoyl-sn-glycerol 3-phosphate + Tetradecanoyl-CoA (n-C14:0CoA) -> Coenzyme A + 1,2-ditetradecanoyl-sn-glycerol 3-phosphate  (cytoplasm)
   Genes: PFLQ8_RS03365 or PFLQ8_RS08550 or PFLQ8_RS21705 or PFLQ8_RS28100

14. CDP-diacylglycerol synthetase (n-C14:0) (DASYN140), EC 2.7.7.41
   CTP + proton + 1,2-ditetradecanoyl-sn-glycerol 3-phosphate -> CDP-1,2-ditetradecanoylglycerol + Diphosphate  (cytoplasm)
   Genes: PFLQ8_RS22805 or PFLQ8_RS03360

15. Phosphatidylglycerol synthase (n-C14:0) (PGSA140), EC 2.7.8.5
   CDP-1,2-ditetradecanoylglycerol + Glycerol 3-phosphate -> CMP + proton + Phosphatidylglycerophosphate (ditetradecanoyl, n-C14:0)  (cytoplasm)
   Genes: PFLQ8_RS03385 or PFLQ8_RS17880

16. phosphatidylglycerol phosphate phosphatase (n-C14:0) (PGPP140), EC 3.1.3.27
   Water + Phosphatidylglycerophosphate (ditetradecanoyl, n-C14:0) -> Phosphatidylglycerol (ditetradecanoyl, n-C14:0) + hydrogenphosphate  (cytoplasm)
   Genes: PFLQ8_RS03245

17. myristoyl-cardiolipin synthase (CLPNS140), EC 2.7.8.-
   2 Phosphatidylglycerol (ditetradecanoyl, n-C14:0) <-> cardiolipin (tetratetradecanoyl, n-C14:0) + Glycerol  (cytoplasm)
   Genes: PFLQ8_RS00265 or PFLQ8_RS00730 or PFLQ8_RS21675 or PFLQ8_RS03130

18. palmitoyl-cardiolipin synthase (CLPNS160), EC 2.7.8.-
   2 Phosphatidylglycerol (dihexadecanoyl, n-C16:0) <-> cardiolipin (tetrahexadecanoyl, n-C16:0) + Glycerol  (cytoplasm)
   Genes: PFLQ8_RS03130 or PFLQ8_RS21675 or PFLQ8_RS00730 or PFLQ8_RS00265

19. stearoyl-cardiolipin synthase (CLPNS180), EC 2.7.8.-
   2 Phosphatidylglycerol (dioctadecanoyl, n-C18:0) <-> cardiolipin (tetraoctadecanoyl, n-C18:0) + Glycerol  (cytoplasm)
   Genes: PFLQ8_RS21675 or PFLQ8_RS00730 or PFLQ8_RS00265 or PFLQ8_RS03130

20. anteisopentadecanoyl-cardiolipin synthase (CLPNSAI15), EC 2.7.8.-
   2 Phosphatidylglycerol (12-methyl-tetradecanoyl, anteiso-C15) <-> cardiolipin (12-methyl-tetradecanoyl, anteiso-C15) + Glycerol  (cytoplasm)
   Genes: PFLQ8_RS03130 or PFLQ8_RS00265 or PFLQ8_RS00730 or PFLQ8_RS21675

21. anteisoheptadecanoyl-cardiolipin synthase (CLPNSAI17), EC 2.7.8.-
   2 Phosphatidylglycerol (14-methyl-hexadecanoyl, anteiso-C17) <-> cardiolipin (14-methyl-hexadecanoyl, anteiso-C17) + Glycerol  (cytoplasm)
   Genes: PFLQ8_RS00730 or PFLQ8_RS00265 or PFLQ8_RS21675 or PFLQ8_RS03130

22. isotetradecanoyl-cardiolipin synthase (CLPNSI14), EC 2.7.8.-
   2 Phosphatidylglycerol (12-methyltridecanoyl, iso-C14) <-> cardiolipin (12-methyl-tridecanoyl, iso-C14) + Glycerol  (cytoplasm)
   Genes: PFLQ8_RS03130 or PFLQ8_RS21675 or PFLQ8_RS00730 or PFLQ8_RS00265

23. isopentadecanoyl-cardiolipin synthase (CLPNSI15), EC 2.7.8.-
   2 Phosphatidylglycerol (13-methyltetradecanoyl, iso-C15) <-> cardiolipin (13-methyl-tetradecanoyl, iso-C15) + Glycerol  (cytoplasm)
   Genes: PFLQ8_RS03130 or PFLQ8_RS00730 or PFLQ8_RS00265 or PFLQ8_RS21675

24. isohexadecanoyl-cardiolipin synthase (CLPNSI16), EC 2.7.8.-
   2 Phosphatidylglycerol (14-methylpentadecanoyl, iso-C16) <-> cardiolipin (14-methyl-pentadecanoyl, iso-C16) + Glycerol  (cytoplasm)
   Genes: PFLQ8_RS21675 or PFLQ8_RS00265 or PFLQ8_RS00730 or PFLQ8_RS03130

25. isoheptadecanoyl-cardiolipin synthase (CLPNSI17), EC 2.7.8.-
   2 Phosphatidylglycerol (15-methyl-hexadecanoyl, iso-C17) <-> cardiolipin (15-methyl-hexadecanoyl, iso-C17) + Glycerol  (cytoplasm)
   Genes: PFLQ8_RS03130 or PFLQ8_RS00730 or PFLQ8_RS00265 or PFLQ8_RS21675

26. Glycerol Kinase (GLYK), EC 2.7.1.30
   ATP + Glycerol -> ADP + Glycerol 3-phosphate + proton  (cytoplasm)
   Genes: PFLQ8_RS06480

27. glycerol-3-phosphate acyltransferase (C12:0) (G3PAT120), EC 2.3.1.15
   Dodecanoyl-ACP (n-C12:0ACP) + Glycerol 3-phosphate -> 1-acyl-sn-glycerol 3-phosphate(2-) + acyl carrier protein  (cytoplasm)
   Genes: PFLQ8_RS22920 or (PFLQ8_RS02570 and PFLQ8_RS08290)

28. 1-tetradecanoyl-sn-glycerol 3-phosphate O-acyltransferase (n-C12:0) (AGPAT120), EC 2.3.1.51
   1-acyl-sn-glycerol 3-phosphate(2-) + Dodecanoyl-ACP (n-C12:0ACP) -> acyl carrier protein + 1,2-didodecanoyl-sn-glycerol 3-phosphate  (cytoplasm)
   Genes: PFLQ8_RS21705 or PFLQ8_RS28100 or PFLQ8_RS08550 or PFLQ8_RS03365

29. CDP-diacylglycerol synthetase (n-C12:0) (DASYN120), EC 2.7.7.41
   CTP + proton + 1,2-didodecanoyl-sn-glycerol 3-phosphate -> CDP-1,2-didodecanoylglycerol + Diphosphate  (cytoplasm)
   Genes: PFLQ8_RS22805 or PFLQ8_RS03360

30. Phosphatidylglycerol synthase (n-C12:0) (PGSA120), EC 2.7.8.5
   CDP-1,2-didodecanoylglycerol + Glycerol 3-phosphate -> CMP + proton + Phosphatidylglycerophosphate (didodecanoyl, n-C12:0)  (cytoplasm)
   Genes: PFLQ8_RS17880 or PFLQ8_RS03385

31. phosphatidylglycerol phosphate phosphatase (n-C14:0) (PGPP120), EC 3.1.3.27
   Water + Phosphatidylglycerophosphate (didodecanoyl, n-C12:0) -> Phosphatidylglycerol (didodecanoyl, n-C12:0) + hydrogenphosphate  (cytoplasm)
   Genes: PFLQ8_RS03245

32. Phosphatidylserine syntase (n-C12:0) (PSSA120), EC 2.7.8.8
   CDP-1,2-didodecanoylglycerol + L-serine -> CMP + proton + phosphatidylserine (didodecanoyl, n-C12:0)  (cytoplasm)
   Genes: PFLQ8_RS13800 or PFLQ8_RS04465

33. Phosphatidylserine decarboxylase (n-C12:0) (PSD120), EC 4.1.1.65
   proton + phosphatidylserine (didodecanoyl, n-C12:0) -> Carbon dioxide + phosphatidylethanolamine (didodecanoyl, n-C12:0)  (cytoplasm)
   Genes: PFLQ8_RS25435

34. Lysophospholipase L1 (2-acylglycerophosphotidate, n-C12:0) (LPLIPAL1A120), EC 3.1.1.5
   1-acyl-sn-glycerol 3-phosphate(2-) + Water -> laurate + Glycerol 3-phosphate + proton  (cytoplasm)
   Genes: PFLQ8_RS01490 or PFLQ8_RS21975

35. glycerol-3-phosphate acyltransferase (C14:0) (G3PAT140), EC 2.3.1.15
   Glycerol 3-phosphate + Myristoyl-ACP (n-C14:0ACP) -> 1-tetradecanoyl-sn-glycerol 3-phosphate + acyl carrier protein  (cytoplasm)
   Genes: PFLQ8_RS22920 or (PFLQ8_RS02570 and PFLQ8_RS08290)

36. 1-tetradecanoyl-sn-glycerol 3-phosphate O-acyltransferase (n-C14:0) (AGPAT140), EC 2.3.1.51
   1-tetradecanoyl-sn-glycerol 3-phosphate + Myristoyl-ACP (n-C14:0ACP) -> acyl carrier protein + 1,2-ditetradecanoyl-sn-glycerol 3-phosphate  (cytoplasm)
   Genes: PFLQ8_RS03365 or PFLQ8_RS08550 or PFLQ8_RS21705 or PFLQ8_RS28100

37. Lysophospholipase L1 (2-acylglycerophosphotidate, n-C14:0) (LPLIPAL1A140), EC 3.1.1.5
   1-tetradecanoyl-sn-glycerol 3-phosphate + Water -> Glycerol 3-phosphate + proton + tetradecanoate (n-C14:0)  (cytoplasm)
   Genes: PFLQ8_RS21975 or PFLQ8_RS01490

38. glycerol-3-phosphate acyltransferase (C14:1) (G3PAT141), EC 2.3.1.15
   Glycerol 3-phosphate + cis-tetradec-7-enoyl-[acyl-carrier protein] (n-C14:1) -> 1-tetradec-7-enoyl-sn-glycerol 3-phosphate + acyl carrier protein  (cytoplasm)
   Genes: PFLQ8_RS22920 or (PFLQ8_RS08290 and PFLQ8_RS02570)

39. 1-tetradec-7-enoyl-sn-glycerol 3-phosphate O-acyltransferase (n-C14:1) (AGPAT141), EC 2.3.1.51
   1-tetradec-7-enoyl-sn-glycerol 3-phosphate + cis-tetradec-7-enoyl-[acyl-carrier protein] (n-C14:1) -> acyl carrier protein + 1,2-ditetradec-7-enoyl-sn-glycerol 3-phosphate  (cytoplasm)
   Genes: PFLQ8_RS28100 or PFLQ8_RS21705 or PFLQ8_RS03365 or PFLQ8_RS08550

40. CDP-diacylglycerol synthetase (n-C14:1) (DASYN141), EC 2.7.7.41
   CTP + proton + 1,2-ditetradec-7-enoyl-sn-glycerol 3-phosphate -> CDP-1,2-ditetradec-7-enoylglycerol + Diphosphate  (cytoplasm)
   Genes: PFLQ8_RS03360 or PFLQ8_RS22805

41. Phosphatidylglycerol synthase (n-C14:1) (PGSA141), EC 2.7.8.5
   CDP-1,2-ditetradec-7-enoylglycerol + Glycerol 3-phosphate -> CMP + proton + Phosphatidylglycerophosphate (ditetradec-7-enoyl, n-C14:1)  (cytoplasm)
   Genes: PFLQ8_RS03385 or PFLQ8_RS17880

42. phosphatidylglycerol phosphate phosphatase (n-C14:1) (PGPP141), EC 3.1.3.27
   Water + Phosphatidylglycerophosphate (ditetradec-7-enoyl, n-C14:1) -> Phosphatidylglycerol (ditetradec-7-enoyl, n-C14:1) + hydrogenphosphate  (cytoplasm)
   Genes: PFLQ8_RS03245

43. Phosphatidylserine syntase (n-C14:1) (PSSA141), EC 2.7.8.8
   CDP-1,2-ditetradec-7-enoylglycerol + L-serine -> CMP + proton + phosphatidylserine (ditetradec-7-enoyl, n-C14:1)  (cytoplasm)
   Genes: PFLQ8_RS04465 or PFLQ8_RS13800

44. Phosphatidylserine decarboxylase (n-C14:1) (PSD141), EC 4.1.1.65
   proton + phosphatidylserine (ditetradec-7-enoyl, n-C14:1) -> Carbon dioxide + phosphatidylethanolamine (ditetradec-7-enoyl, n-C14:1)  (cytoplasm)
   Genes: PFLQ8_RS25435

45. Lysophospholipase L1 (2-acylglycerophosphotidate, n-C14:1) (LPLIPAL1A141), EC 3.1.1.5
   1-tetradec-7-enoyl-sn-glycerol 3-phosphate + Water -> Glycerol 3-phosphate + proton + tetradecenoate (n-C14:1)  (cytoplasm)
   Genes: PFLQ8_RS01490 or PFLQ8_RS21975

46. glycerol-3-phosphate acyltransferase (C16:0) (G3PAT160), EC 2.3.1.15
   Glycerol 3-phosphate + Palmitoyl-ACP (n-C16:0ACP) -> 1-hexadecanoyl-sn-glycerol 3-phosphate + acyl carrier protein  (cytoplasm)
   Genes: PFLQ8_RS22920 or (PFLQ8_RS02570 and PFLQ8_RS08290)

47. palmitoyl-1-acylglycerol-3-phosphate O-acyltransferase (ACOAAGPAT160), EC 2.3.1.51
   1-hexadecanoyl-sn-glycerol 3-phosphate + Palmitoyl-CoA (n-C16:0CoA) -> Coenzyme A + 1,2-dihexadecanoyl-sn-glycerol 3-phosphate  (cytoplasm)
   Genes: PFLQ8_RS03365 or PFLQ8_RS08550 or PFLQ8_RS28100 or PFLQ8_RS21705

48. CDP-diacylglycerol synthetase (n-C16:0) (DASYN160), EC 2.7.7.41
   CTP + proton + 1,2-dihexadecanoyl-sn-glycerol 3-phosphate -> CDP-1,2-dihexadecanoylglycerol + Diphosphate  (cytoplasm)
   Genes: PFLQ8_RS03360 or PFLQ8_RS22805

49. Phosphatidylglycerol synthase (n-C16:0) (PGSA160), EC 2.7.8.5
   CDP-1,2-dihexadecanoylglycerol + Glycerol 3-phosphate -> CMP + proton + Phosphatidylglycerophosphate (dihexadecanoyl, n-C16:0)  (cytoplasm)
   Genes: PFLQ8_RS03385 or PFLQ8_RS17880

50. phosphatidylglycerol phosphate phosphatase (n-C16:0) (PGPP160), EC 3.1.3.27
   Water + Phosphatidylglycerophosphate (dihexadecanoyl, n-C16:0) -> Phosphatidylglycerol (dihexadecanoyl, n-C16:0) + hydrogenphosphate  (cytoplasm)
   Genes: PFLQ8_RS03245

51. Phosphatidylserine syntase (n-C16:0) (PSSA160), EC 2.7.8.8
   CDP-1,2-dihexadecanoylglycerol + L-serine -> CMP + proton + phosphatidylserine (dihexadecanoyl, n-C16:0)  (cytoplasm)
   Genes: PFLQ8_RS04465 or PFLQ8_RS13800

52. Phosphatidylserine decarboxylase (n-C16:0) (PSD160), EC 4.1.1.65
   proton + phosphatidylserine (dihexadecanoyl, n-C16:0) -> Carbon dioxide + phosphatidylethanolamine (dihexadecanoyl, n-C16:0)  (cytoplasm)
   Genes: PFLQ8_RS25435

53. 1-hexadecanoyl-sn-glycerol 3-phosphate O-acyltransferase (n-C16:0) (AGPAT160), EC 2.3.1.51
   1-hexadecanoyl-sn-glycerol 3-phosphate + Palmitoyl-ACP (n-C16:0ACP) -> acyl carrier protein + 1,2-dihexadecanoyl-sn-glycerol 3-phosphate  (cytoplasm)
   Genes: PFLQ8_RS03365 or PFLQ8_RS08550 or PFLQ8_RS28100 or PFLQ8_RS21705

54. Lysophospholipase L1 (2-acylglycerophosphotidate, n-C16:0) (LPLIPAL1A160), EC 3.1.1.5
   1-hexadecanoyl-sn-glycerol 3-phosphate + Water -> Glycerol 3-phosphate + proton + Hexadecanoate (n-C16:0)  (cytoplasm)
   Genes: PFLQ8_RS01490 or PFLQ8_RS21975

55. glycerol-3-phosphate acyltransferase (C16:1) (G3PAT161), EC 2.3.1.15
   Glycerol 3-phosphate + cis-hexadec-9-enoyl-[acyl-carrier protein] (n-C16:1) -> 1-hexadec-9-enoyl-sn-glycerol 3-phosphate + acyl carrier protein  (cytoplasm)
   Genes: PFLQ8_RS22920 or (PFLQ8_RS08290 and PFLQ8_RS02570)

56. 1-hexadec-7-enoyl-sn-glycerol 3-phosphate O-acyltransferase (n-C16:1) (AGPAT161), EC 2.3.1.51
   1-hexadec-9-enoyl-sn-glycerol 3-phosphate + cis-hexadec-9-enoyl-[acyl-carrier protein] (n-C16:1) -> acyl carrier protein + 1,2-dihexadec-9-enoyl-sn-glycerol 3-phosphate  (cytoplasm)
   Genes: PFLQ8_RS28100 or PFLQ8_RS21705 or PFLQ8_RS08550 or PFLQ8_RS03365

57. CDP-diacylglycerol synthetase (n-C16:1) (DASYN161), EC 2.7.7.41
   CTP + proton + 1,2-dihexadec-9-enoyl-sn-glycerol 3-phosphate -> CDP-1,2-dihexadec-9-enoylglycerol + Diphosphate  (cytoplasm)
   Genes: PFLQ8_RS03360 or PFLQ8_RS22805

58. Phosphatidylglycerol synthase (n-C16:1) (PGSA161), EC 2.7.8.5
   CDP-1,2-dihexadec-9-enoylglycerol + Glycerol 3-phosphate -> CMP + proton + Phosphatidylglycerophosphate (dihexadec-9-enoyl, n-C16:1)  (cytoplasm)
   Genes: PFLQ8_RS17880 or PFLQ8_RS03385

59. phosphatidylglycerol phosphate phosphatase (n-C16:1) (PGPP161), EC 3.1.3.27
   Water + Phosphatidylglycerophosphate (dihexadec-9-enoyl, n-C16:1) -> Phosphatidylglycerol (dihexadec-9-enoyl, n-C16:1) + hydrogenphosphate  (cytoplasm)
   Genes: PFLQ8_RS03245

60. Phosphatidylserine syntase (n-C16:1) (PSSA161), EC 2.7.8.8
   CDP-1,2-dihexadec-9-enoylglycerol + L-serine -> CMP + proton + phosphatidylserine (dihexadec-9-enoyl, n-C16:1)  (cytoplasm)
   Genes: PFLQ8_RS13800 or PFLQ8_RS04465

61. Phosphatidylserine decarboxylase (n-C16:1) (PSD161), EC 4.1.1.65
   proton + phosphatidylserine (dihexadec-9-enoyl, n-C16:1) -> Carbon dioxide + phosphatidylethanolamine (dihexadec-9enoyl, n-C16:1)  (cytoplasm)
   Genes: PFLQ8_RS25435

62. Lysophospholipase L1 (2-acylglycerophosphotidate, n-C16:1) (LPLIPAL1A161), EC 3.1.1.5
   1-hexadec-9-enoyl-sn-glycerol 3-phosphate + Water -> Glycerol 3-phosphate + proton + Hexadecenoate (n-C16:1)  (cytoplasm)
   Genes: PFLQ8_RS21975 or PFLQ8_RS01490

63. glycerol-3-phosphate acyltransferase (C18:0) (G3PAT180), EC 2.3.1.15
   Glycerol 3-phosphate + Octadecanoyl-ACP (n-C18:0ACP) -> 1-octadecanoyl-sn-glycerol 3-phosphate + acyl carrier protein  (cytoplasm)
   Genes: PFLQ8_RS22920 or (PFLQ8_RS08290 and PFLQ8_RS02570)

64. stearoyl-1-acylglycerol-3-phosphate O-acyltransferase (ACOAAGPAT180), EC 2.3.1.51
   1-octadecanoyl-sn-glycerol 3-phosphate + Stearoyl-CoA (n-C18:0CoA) -> Coenzyme A + 1,2-dioctadecanoyl-sn-glycerol 3-phosphate  (cytoplasm)
   Genes: PFLQ8_RS28100 or PFLQ8_RS21705 or PFLQ8_RS08550 or PFLQ8_RS03365

65. CDP-diacylglycerol synthetase (n-C18:0) (DASYN180), EC 2.7.7.41
   CTP + proton + 1,2-dioctadecanoyl-sn-glycerol 3-phosphate -> CDP-1,2-dioctadecanoylglycerol + Diphosphate  (cytoplasm)
   Genes: PFLQ8_RS22805 or PFLQ8_RS03360

66. Phosphatidylglycerol synthase (n-C18:0) (PGSA180), EC 2.7.8.5
   CDP-1,2-dioctadecanoylglycerol + Glycerol 3-phosphate -> CMP + proton + Phosphatidylglycerophosphate (dioctadecanoyl, n-C18:0)  (cytoplasm)
   Genes: PFLQ8_RS03385 or PFLQ8_RS17880

67. phosphatidylglycerol phosphate phosphatase (n-C18:0) (PGPP180), EC 3.1.3.27
   Water + Phosphatidylglycerophosphate (dioctadecanoyl, n-C18:0) -> Phosphatidylglycerol (dioctadecanoyl, n-C18:0) + hydrogenphosphate  (cytoplasm)
   Genes: PFLQ8_RS03245

68. Phosphatidylserine syntase (n-C18:0) (PSSA180), EC 2.7.8.8
   CDP-1,2-dioctadecanoylglycerol + L-serine -> CMP + proton + phosphatidylserine (dioctadecanoyl, n-C18:0)  (cytoplasm)
   Genes: PFLQ8_RS04465 or PFLQ8_RS13800

69. Phosphatidylserine decarboxylase (n-C18:0) (PSD180), EC 4.1.1.65
   proton + phosphatidylserine (dioctadecanoyl, n-C18:0) -> Carbon dioxide + phosphatidylethanolamine (dioctadecanoyl, n-C18:0)  (cytoplasm)
   Genes: PFLQ8_RS25435

70. 1-octadecanoyl-sn-glycerol 3-phosphate O-acyltransferase (n-C18:0) (AGPAT180), EC 2.3.1.51
   1-octadecanoyl-sn-glycerol 3-phosphate + Octadecanoyl-ACP (n-C18:0ACP) -> acyl carrier protein + 1,2-dioctadecanoyl-sn-glycerol 3-phosphate  (cytoplasm)
   Genes: PFLQ8_RS03365 or PFLQ8_RS08550 or PFLQ8_RS28100 or PFLQ8_RS21705

71. Lysophospholipase L1 (2-acylglycerophosphotidate, n-C18:0) (LPLIPAL1A180), EC 3.1.1.5
   1-octadecanoyl-sn-glycerol 3-phosphate + Water -> Glycerol 3-phosphate + proton + octadecanoate (n-C18:0)  (cytoplasm)
   Genes: PFLQ8_RS01490 or PFLQ8_RS21975

72. glycerol-3-phosphate acyltransferase (C18:1) (G3PAT181), EC 2.3.1.15
   Glycerol 3-phosphate + cis-octadec-11-enoyl-[acyl-carrier protein] (n-C18:1) -> 1-octadec-11-enoyl-sn-glycerol 3-phosphate + acyl carrier protein  (cytoplasm)
   Genes: PFLQ8_RS22920 or (PFLQ8_RS02570 and PFLQ8_RS08290)

73. 1-octadec-7-enoyl-sn-glycerol 3-phosphate O-acyltransferase (n-C18:1) (AGPAT181), EC 2.3.1.51
   1-octadec-11-enoyl-sn-glycerol 3-phosphate + cis-octadec-11-enoyl-[acyl-carrier protein] (n-C18:1) -> acyl carrier protein + 1,2-dioctadec-11-enoyl-sn-glycerol 3-phosphate  (cytoplasm)
   Genes: PFLQ8_RS28100 or PFLQ8_RS21705 or PFLQ8_RS08550 or PFLQ8_RS03365

74. CDP-diacylglycerol synthetase (n-C18:1) (DASYN181), EC 2.7.7.41
   CTP + proton + 1,2-dioctadec-11-enoyl-sn-glycerol 3-phosphate -> CDP-1,2-dioctadec-11-enoylglycerol + Diphosphate  (cytoplasm)
   Genes: PFLQ8_RS03360 or PFLQ8_RS22805

75. Phosphatidylglycerol synthase (n-C18:1) (PGSA181), EC 2.7.8.5
   CDP-1,2-dioctadec-11-enoylglycerol + Glycerol 3-phosphate -> CMP + proton + Phosphatidylglycerophosphate (dioctadec-11-enoyl, n-C18:1)  (cytoplasm)
   Genes: PFLQ8_RS17880 or PFLQ8_RS03385

76. phosphatidylglycerol phosphate phosphatase (n-C18:1) (PGPP181), EC 3.1.3.27
   Water + Phosphatidylglycerophosphate (dioctadec-11-enoyl, n-C18:1) -> Phosphatidylglycerol (dioctadec-11-enoyl, n-C18:1) + hydrogenphosphate  (cytoplasm)
   Genes: PFLQ8_RS03245

77. Phosphatidylserine syntase (n-C18:1) (PSSA181), EC 2.7.8.8
   CDP-1,2-dioctadec-11-enoylglycerol + L-serine -> CMP + proton + phosphatidylserine (dioctadec-11-enoyl, n-C18:1)  (cytoplasm)
   Genes: PFLQ8_RS04465 or PFLQ8_RS13800

78. Phosphatidylserine decarboxylase (n-C18:1) (PSD181), EC 4.1.1.65
   proton + phosphatidylserine (dioctadec-11-enoyl, n-C18:1) -> Carbon dioxide + phosphatidylethanolamine (dioctadec-11-enoyl, n-C18:1)  (cytoplasm)
   Genes: PFLQ8_RS25435

79. Lysophospholipase L1 (2-acylglycerophosphotidate, n-C18:1) (LPLIPAL1A181), EC 3.1.1.5
   1-octadec-11-enoyl-sn-glycerol 3-phosphate + Water -> Glycerol 3-phosphate + proton + octadecenoate (n-C18:1)  (cytoplasm)
   Genes: PFLQ8_RS01490 or PFLQ8_RS21975

80. anteisopentadecanoyl-glycerol-3-phosphate O-acyltransferase (G3PATAI15), EC 2.3.1.15
   fa4coa,Anteiso-C15:0 CoA Anteisopentadecanoyl-CoA + Glycerol 3-phosphate + proton -> 1-anteisopentadecanoyl-sn-glycerol 3-phosphate (12-methyl-tetradecanoyl, anteiso-C15) + Coenzyme A  (cytoplasm)
   Genes: PFLQ8_RS22920 or (PFLQ8_RS08290 and PFLQ8_RS02570)

81. anteisopentadecanoyl-1-acylglycerol-3-phosphate O-acyltransferase (ACOAAGPATAI15), EC 2.3.1.51
   1-anteisopentadecanoyl-sn-glycerol 3-phosphate (12-methyl-tetradecanoyl, anteiso-C15) + fa4coa,Anteiso-C15:0 CoA Anteisopentadecanoyl-CoA -> Coenzyme A + proton + 1,2-dianteisopentadecanoyl-sn-glycerol 3-phosphate (12-methyl-tetradecanoyl, anteiso-C15)  (cytoplasm)
   Genes: PFLQ8_RS08550 or PFLQ8_RS03365 or PFLQ8_RS28100 or PFLQ8_RS21705

82. anteisopentadecanoyl-phosphatidate cytidylyltransferase (DASYNAI15), EC 2.7.7.41
   CTP + proton + 1,2-dianteisopentadecanoyl-sn-glycerol 3-phosphate (12-methyl-tetradecanoyl, anteiso-C15) -> CDP-1,2-dianteisopentadecanoylglycerol (12-methyl-tetradecanoyl, anteiso-C15) + Diphosphate  (cytoplasm)
   Genes: PFLQ8_RS22805 or PFLQ8_RS03360

83. anteisopentadecanoyl-CDPdiacylglycerolsn-glycerol-3-phosphate 3-phosphatidyltransferase (PGSAAI15), EC 2.7.8.5
   CDP-1,2-dianteisopentadecanoylglycerol (12-methyl-tetradecanoyl, anteiso-C15) + Glycerol 3-phosphate -> CMP + proton + Phosphatidylglycerophosphate (12-methyl-tetradecanoyl, anteiso-C15)  (cytoplasm)
   Genes: PFLQ8_RS17880 or PFLQ8_RS03385

84. anteisopentadecanoyl-Phosphatidylglycerophosphate phosphohydrolase (PGPPAI15), EC 3.1.3.27
   Water + Phosphatidylglycerophosphate (12-methyl-tetradecanoyl, anteiso-C15) -> Phosphatidylglycerol (12-methyl-tetradecanoyl, anteiso-C15) + hydrogenphosphate  (cytoplasm)
   Genes: PFLQ8_RS03245

85. anteisopentadecanoyl-CDPdiacylglycerol-serine O-phosphatidyltransferase (PSSAAI15), EC 2.7.8.8
   CDP-1,2-dianteisopentadecanoylglycerol (12-methyl-tetradecanoyl, anteiso-C15) + L-serine -> CMP + proton + Phosphatidylserine (12-methyl-tetradecanoyl, anteiso-C15)  (cytoplasm)
   Genes: PFLQ8_RS04465 or PFLQ8_RS13800

86. anteisopentadecanoyl-phosphatidylserine decarboxylase (PSDAI15), EC 4.1.1.65
   proton + Phosphatidylserine (12-methyl-tetradecanoyl, anteiso-C15) -> Carbon dioxide + Phosphatidylethanolamine (12-methyl-tetradecanoyl, anteiso-C15)  (cytoplasm)
   Genes: PFLQ8_RS25435

87. anteisoheptadecanoyl-glycerol-3-phosphate O-acyltransferase (G3PATAI17), EC 2.3.1.15
   fa12coa,Anteiso-C17:0 CoA Anteisoheptadecanoyl-CoA + Glycerol 3-phosphate -> 1-anteisoheptadecanoyl-sn-glycerol 3-phosphate (14-methyl-hexadecanoyl, anteiso-C17) + Coenzyme A  (cytoplasm)
   Genes: PFLQ8_RS22920 or (PFLQ8_RS08290 and PFLQ8_RS02570)

88. anteisoheptadecanoyl-1-acylglycerol-3-phosphate O-acyltransferase (ACOAAGPATAI17), EC 2.3.1.51
   1-anteisoheptadecanoyl-sn-glycerol 3-phosphate (14-methyl-hexadecanoyl, anteiso-C17) + fa12coa,Anteiso-C17:0 CoA Anteisoheptadecanoyl-CoA -> Coenzyme A + 1,2-dianteisoheptadecanoyl-sn-glycerol 3-phosphate (14-methyl-hexadecanoyl, anteiso-C17)  (cytoplasm)
   Genes: PFLQ8_RS21705 or PFLQ8_RS28100 or PFLQ8_RS03365 or PFLQ8_RS08550

89. anteisoheptadecanoyl-phosphatidate cytidylyltransferase (DASYNAI17), EC 2.7.7.41
   CTP + proton + 1,2-dianteisoheptadecanoyl-sn-glycerol 3-phosphate (14-methyl-hexadecanoyl, anteiso-C17) -> CDP-1,2-dianteisoheptadecanoylglycerol (14-methyl-hexadecanoyl, anteiso-C17) + Diphosphate  (cytoplasm)
   Genes: PFLQ8_RS22805 or PFLQ8_RS03360

90. anteisoheptadecanoyl-CDPdiacylglycerolsn-glycerol-3-phosphate 3-phosphatidyltransferase (PGSAAI17), EC 2.7.8.5
   CDP-1,2-dianteisoheptadecanoylglycerol (14-methyl-hexadecanoyl, anteiso-C17) + Glycerol 3-phosphate -> CMP + proton + Phosphatidylglycerophosphate (14-methyl-hexadecanoyl, anteiso-C17)  (cytoplasm)
   Genes: PFLQ8_RS17880 or PFLQ8_RS03385

91. anteisoheptadecanoyl-Phosphatidylglycerophosphate phosphohydrolase (PGPPAI17), EC 3.1.3.27
   Water + Phosphatidylglycerophosphate (14-methyl-hexadecanoyl, anteiso-C17) -> Phosphatidylglycerol (14-methyl-hexadecanoyl, anteiso-C17) + hydrogenphosphate  (cytoplasm)
   Genes: PFLQ8_RS03245